# Cardiolipin Biosynthesis CL(i-15:0/23:0/25:0/a-25:0) (SMP0345183)

Organism: Mus musculus
Category: Metabolite Pathway / Metabolic

## Description
Cardiolipin (CL) is an important component of the inner mitochondrial membrane where it constitutes about 20% of the total lipid composition. It is essential for the optimal function of numerous enzymes that are involved in mitochondrial energy metabolism (Wikipedia). Cardiolipin biosynthesis occurs mainly in the mitochondria, but there also exists an alternative synthesis route for CDP-diacylglycerol that takes place in the endoplasmic reticulum. This second route may supplement this pathway. All membrane-localized enzymes are coloured dark green in the image. First, dihydroxyacetone phosphate (or glycerone phosphate) from glycolysis is used by the cytosolic enzyme glycerol-3-phosphate dehydrogenase [NAD(+)] to synthesize sn-glycerol 3-phosphate. Second, the mitochondrial outer membrane enzyme glycerol-3-phosphate acyltransferase esterifies an acyl-group to the sn-1 position of sn-glycerol 3-phosphate to form 1-acyl-sn-glycerol 3-phosphate (lysophosphatidic acid or LPA). Third, the enzyme 1-acyl-sn-glycerol-3-phosphate acyltransferase converts LPA into phosphatidic acid (PA or 1,2-diacyl-sn-glycerol 3-phosphate) by esterifying an acyl-group to the sn-2 position of the glycerol backbone. PA is then transferred to the inner mitochondrial membrane to continue cardiolipin synthesis. Fourth, magnesium-dependent phosphatidate cytidylyltransferase catalyzes the conversion of PA into CDP-diacylglycerol. Fifth, CDP-diacylglycerol--glycerol-3-phosphate 3-phosphatidyltransferase synthesizes phosphatidylglycerophosphate (PGP). Sixth, phosphatidylglycerophosphatase and protein-tyrosine phosphatase dephosphorylates PGP to form phosphatidylglycerol (PG). Last, cardiolipin synthase catalyzes the synthesis of cardiolipin by transferring a phosphatidyl group from a second CDP-diacylglycerol to PG. It requires a divalent metal cation cofactor.

## Proteins
Glycerol-3-phosphate dehydrogenase [NAD(+)], cytoplasmic (Gpd1, P13707); Glycerol-3-phosphate dehydrogenase [NAD(+)], cytoplasmic (Gpd1, Q5DTS5); 1-Acyl-sn-glycerol-3-phosphate acyltransferase epsilon (Agpat5, Q9D1E8); 1-acyl-sn-glycerol-3-phosphate acyltransferase epsilon (Agpat5, Q8CGN6); Phosphatidate cytidylyltransferase 2 (Cds2, Q99L43); Phosphatidate cytidylyltransferase 2 (Cds2, Q6NSU1); CDP-diacylglycerol--glycerol-3-phosphate 3-phosphatidyltransferase, mitochondrial (Pgs1, Q8BHF7); CDP-diacylglycerol--glycerol-3-phosphate 3-phosphatidyltransferase, mitochondrial (Pgs1, Q8R4R7); Phosphatidylglycerophosphatase and protein-tyrosine phosphatase 1 (Ptpmt1, Q66GT5); Phosphatidylglycerophosphatase and protein-tyrosine phosphatase 1 (Ptpmt1, Q9D622); Glycerol-3-phosphate acyltransferase; Cardiolipin synthase

## Genes in the diagram
Gpam, Crls1

## Metabolites
Coenzyme A; Cytidine monophosphate; Cytidine triphosphate; Dihydroxyacetone phosphate; Glycerol 3-phosphate; Hydrogen Ion; Isopentadecanoyl-CoA; LysoPA(i-15:0/0:0); NAD; NADH; PG(16:0/16:0); Phosphate; Pyrophosphate; Water

## Reactions among these elements
1. Dihydroxyacetone phosphate + NADH => Glycerol 3-phosphate + NAD; catalyst: Glycerol-3-phosphate dehydrogenase [NAD(+)], cytoplasmic (Gpd1)
2. Isopentadecanoyl-CoA + Glycerol 3-phosphate => Coenzyme A + LysoPA(i-15:0/0:0); catalyst: Glycerol-3-phosphate acyltransferase

## References
PMID 3027100, PMID 3755721, PMID 3015943, PMID 1721057, PMID 16682971, PMID 16141072